One subsystem of mcadre_results (LewisLabUCSD/iCHO3K), a genome-scale metabolic model of Homo sapiens: 63 reactions and 3 genes.

1. glucuronidated compound transport
   5alpha-Dihydrotestosterone glucuronide [cytosol] ⇌ 5alpha-Dihydrotestosterone glucuronide [endoplasmic reticulum]

2. 5 alpha dihydrotesterone intracellular transport
   5alpha-Dihydrotestosterone [endoplasmic reticulum] ⇌ 5alpha-Dihydrotestosterone [cytosol]

3. cholesterol precursor intracellular transport
   7-Dehydrocholesterol [endoplasmic reticulum] ⇌ 7-Dehydrocholesterol [cytosol]

4. S-Adenosyl-L-homocysteine intracellular diffusion
   S-Adenosyl-L-homocysteine [cytosol] ⇌ S-Adenosyl-L-homocysteine [endoplasmic reticulum]

5. S-Adenosyl-L-methionine intracellular diffusion
   S-Adenosyl-L-methionine [cytosol] ⇌ S-Adenosyl-L-methionine [endoplasmic reticulum]

6. intracellular transport
   arachidonic acid [cytosol] ⇌ arachidonic acid [endoplasmic reticulum]

7. glucuronidated compound transport
   Bilirubin beta-diglucuronide [cytosol] ⇌ Bilirubin beta-diglucuronide [endoplasmic reticulum]

8. glucuronidated compound transport
   Bilirubin monoglucuronide [cytosol] ⇌ Bilirubin monoglucuronide [endoplasmic reticulum]

9. lipid, flip-flop intracellular transport
   Bilirubin [cytosol] ⇌ Bilirubin [endoplasmic reticulum]

10. ceramide transport protein
   ceramide (homo sapiens) [cytosol] ⇌ ceramide (homo sapiens) [endoplasmic reticulum]
   Genes: CERT1

11. ceramide transport protein
   glucocerebroside (homo sapiens) [cytosol] ⇌ glucocerebroside (homo sapiens) [endoplasmic reticulum]
   Genes: CERT1

12. choline intracellular transport
   Choline [endoplasmic reticulum] ⇌ Choline [cytosol]

13. CO2 endoplasmic reticular transport via diffusion
   CO2 [cytosol] ⇌ CO2 [endoplasmic reticulum]

14. xenobiotic transport
   hydroxylated ebastine [endoplasmic reticulum] ⇌ hydroxylated ebastine [cytosol]

15. xenobiotic transport
   Ebastine c [endoplasmic reticulum] ⇌ Ebastine c [cytosol]

16. glucuronidated compound transport
   estradiol glucuronide [cytosol] ⇌ estradiol glucuronide [endoplasmic reticulum]

17. estradiol intracellular transport
   Estradiol [endoplasmic reticulum] ⇌ Estradiol [cytosol]

18. glucuronidated compound transport
   estrone glucuronide [cytosol] ⇌ estrone glucuronide [endoplasmic reticulum]

19. estrone intracellular transport
   Estrone [endoplasmic reticulum] ⇌ Estrone [cytosol]

20. FADH2 transporter, endoplasmic reticulum
   FADH2 [cytosol] → FADH2 [endoplasmic reticulum]

21. FAD transporter, endoplasmic reticulum
   FAD [endoplasmic reticulum] → FAD [cytosol]

22. FOR transporter, endoplasmic reticulum
   Formate [cytosol] ⇌ Formate [endoplasmic reticulum]

23. glucose 6-phosphate endoplasmic reticular transport via diffusion
   D-Glucose 6-phosphate [cytosol] ⇌ D-Glucose 6-phosphate [endoplasmic reticulum]
   Genes: SLC37A4

24. D-glucurono-6,3-lactone transport, endoplasmic reticulum
   D-glucurono-6,3-lactone [cytosol] ⇌ D-glucurono-6,3-lactone [endoplasmic reticulum]

25. glucuronate endoplasmic reticular transport
   D-Glucuronate [cytosol] → D-Glucuronate [endoplasmic reticulum]

26. glucose transport, endoplasmic reticulum
   D-Glucose [cytosol] ⇌ D-Glucose [endoplasmic reticulum]

27. intracellular transport
   L-Glutamate [cytosol] ⇌ L-Glutamate [endoplasmic reticulum]

28. glutathione transport via diffusion
   Reduced glutathione [cytosol] ⇌ Reduced glutathione [endoplasmic reticulum]

29. gulonolactone endoplasmic reticular transport
   L-Gulono-1,4-lactone [cytosol] → L-Gulono-1,4-lactone [endoplasmic reticulum]

30. L-gulonate endoplasmic reticular export
   L-Gulonate [endoplasmic reticulum] → L-Gulonate [cytosol]

31. H2O endoplasmic reticulum transport
   H2O [cytosol] ⇌ H2O [endoplasmic reticulum]

32. palmitate ER export
   Hexadecanoate (n-C16:0) [endoplasmic reticulum] → Hexadecanoate (n-C16:0) [cytosol]

33. hydroxylated estrogen derivative transport
   4,17 dihydroxy estradiol [cytosol] ⇌ 4,17 dihydroxy estradiol [endoplasmic reticulum]

34. H transporter, endoplasmic reticulum
   H+ [cytosol] ⇌ H+ [endoplasmic reticulum]

35. leukotriene intracellular transport
   Leukotriene A4 [cytosol] ⇌ Leukotriene A4 [endoplasmic reticulum]

36. leukotriene intracellular transport
   Leukotriene D4 [cytosol] ⇌ Leukotriene D4 [endoplasmic reticulum]

37. NADH transporter, endoplasmic reticulum
   NADH [cytosol] → NADH [endoplasmic reticulum]

38. NADPH transporter, endoplasmic reticulum
   NADPH [cytosol] → NADPH [endoplasmic reticulum]

39. NADP transporter, endoplasmic reticulum
   NADP+ [endoplasmic reticulum] → NADP+ [cytosol]

40. NAD transporter, endoplasmic reticulum
   NAD+ [endoplasmic reticulum] → NAD+ [cytosol]

41. O2  transport, endoplasmic reticulum
   O2 [cytosol] ⇌ O2 [endoplasmic reticulum]

42. phosphatidate scramblase
   phosphatidic acid (homo sapiens) [cytosol] ⇌ phosphatidic acid (homo sapiens) [endoplasmic reticulum]

43. phosphatidylcholine scramblase
   Phosphatidylcholine (homo sapiens) [cytosol] ⇌ Phosphatidylcholine (homo sapiens) [endoplasmic reticulum]

44. phosphatidylethanolamine scramblase
   phosphatidylethanolamine (homo sapiens) [cytosol] ⇌ phosphatidylethanolamine (homo sapiens) [endoplasmic reticulum]

45. phosphate transport, endoplasmic reticulum
   Phosphate [endoplasmic reticulum] ⇌ Phosphate [cytosol]
   Genes: SLC37A4

46. Diphosphate transporter, endoplasmic reticulum
   Diphosphate [cytosol] ⇌ Diphosphate [endoplasmic reticulum]

47. retinoyl glucuronide efflux (13-cis) from ER
   13-cis-retinoyl glucuronide [endoplasmic reticulum] → 13-cis-retinoyl glucuronide [cytosol]

48. retinoyl glucuronide efflux (13-cis)
   13-cis-retinoyl glucuronide [cytosol] → 13-cis-retinoyl glucuronide [extracellular space]

49. retinoyl glucuronide efflux from ER
   retinoyl glucuronide [endoplasmic reticulum] → retinoyl glucuronide [cytosol]

50. retinoic acid transport in ER
   Retinoate [cytosol] → Retinoate [endoplasmic reticulum]

51. retinoic acid transport in ER (13-cis)
   13-cis-retinoate [cytosol] → 13-cis-retinoate [endoplasmic reticulum]

52. sph1p intracellular transport
   Sphinganine 1-phosphate [cytosol] ⇌ Sphinganine 1-phosphate [endoplasmic reticulum]

53. sphinganine intracellular transport
   Sphinganine [endoplasmic reticulum] ⇌ Sphinganine [cytosol]

54. sphingosine intracellular transport
   Sphingosine [cytosol] ⇌ Sphingosine [endoplasmic reticulum]

55. sphingosine-1-phosphate transport
   Sphingosine 1-phosphate [cytosol] ⇌ Sphingosine 1-phosphate [endoplasmic reticulum]

56. thromboxane A2 intracellular transport
   Thromboxane A2 [cytosol] ⇌ Thromboxane A2 [endoplasmic reticulum]

57. lipid, flip-flop intracellular transport
   7alpha-Hydroxycholest-4-en-3-one [cytosol] ⇌ 7alpha-Hydroxycholest-4-en-3-one [endoplasmic reticulum]

58. lipid, flip-flop intracellular transport
   7alpha,12alpha-Dihydroxycholest-4-en-3-one [cytosol] ⇌ 7alpha,12alpha-Dihydroxycholest-4-en-3-one [endoplasmic reticulum]

59. 24 trihydroxy cholesterol transport
   7-alpha,24(S)-Dihydroxycholesterol [endoplasmic reticulum] ⇌ 7-alpha,24(S)-Dihydroxycholesterol [cytosol]

60. 25 trihydroxy cholesterol transport
   7-alpha,25-Dihydroxycholesterol [endoplasmic reticulum] ⇌ 7-alpha,25-Dihydroxycholesterol [cytosol]

61. 27 trihydroxy cholesterol transport
   7-alpha,27-Dihydroxycholesterol [endoplasmic reticulum] ⇌ 7-alpha,27-Dihydroxycholesterol [cytosol]

62. UDPGlcA endoplasmic reticulum transport via UMP antiport
   UDP-D-glucuronate [endoplasmic reticulum] + UMP [cytosol] ⇌ UDP-D-glucuronate [cytosol] + UMP [endoplasmic reticulum]
   Genes: SLC35D1

63. UDP-Glc endoplasmic reticulum transport via CMP antiport
   UDPglucose [cytosol] + UMP [endoplasmic reticulum] ⇌ UDPglucose [endoplasmic reticulum] + UMP [cytosol]

Subsystem: Transport, Endoplasmic Reticular